Arachidonic acid metabolism in Helicobacter pylori (strain ATCC 700392 / 26695)
Subsystem of Path2Models BMID000000142407, a genome-scale metabolic model of Helicobacter pylori (strain ATCC 700392 / 26695). It holds 2 reactions and 2 genes.
The model assigns no subsystems; reactions are grouped by the KEGG pathway of their KEGG reaction, so a group may be only a fragment of its pathway. Arrows are two-way because the pipeline did not curate directions.

1. Phosphatidylcholine 2-acylhydrolase (MNXR48431_i), EC 3.1.1.4
   arachidonate + 1-acylglycerophosphocholine <=> a 1,2-diacyl-sn-glycero-3-phosphocholine + H2O  (intracellular)
   Genes: C694_02565
   KEGG R01317

2. (5-Glutamyl)-peptide:amino-acid 5-glutamyltransferase (MNXR59551_i), EC 2.3.2.2
   H(+) + an L-amino acid + leukotriene C4 <=> 5-L-glutamyl amino acid + leukotriene D4  (intracellular)
   Genes: C694_05770
   KEGG R03867